One subsystem of Path2Models BMID000000140779, a genome-scale metabolic model of Shewanella halifaxensis (strain HAW-EB4): 1 reaction and 3 genes.
The model assigns no subsystems; reactions are grouped by the KEGG pathway of their KEGG reaction, so a group may be only a fragment of its pathway. Arrows are two-way because the pipeline did not curate directions.

1. (1S,2R)-1-C-(indol-3-yl)glycerol 3-phosphate D-glyceraldehyde-3-phosphate-lyase, EC 4.1.2.8, 4.2.1.20
   indole + D-glyceraldehyde 3-phosphate ⇌ (1S,2R)-1-C-(indol-3-yl)glycerol 3-phosphate(2-)  (intracellular)
   Genes: Shal_1653 or MetaCyc_GH1X_1706_MONOMER or MetaCyc_GH1X_1705_MONOMER

Subsystem: Benzoxazinoid biosynthesis